Terpenoid backbone biosynthesis in Shewanella oneidensis
Subsystem of Shewanella_oneidensis_MR-1_SEED_model (cshenry/fba_tools), a genome-scale metabolic model of Shewanella oneidensis. It holds 12 reactions and 8 genes.
The model file names no subsystems; reactions are grouped by the subsystem or pathway that their identifiers have in BiGG, VMH, KEGG or MetaCyc, so a group may be only a fragment of its pathway.

1. dimethyallyl diphosphate:NADP+ oxidoreductase (rxn04996_c0), EC 1.17.1.2
   NADPH + H+ + 1-Hydroxy-2-methyl-2-butenyl 4-diphosphate -> H2O + NADP + DMAPP  (cytosol_0)
   Genes: fig|211586.9.peg.3185

2. Dimethylallyl-diphosphate:isopentenyl-diphosphate (rxn01213_c0), EC 2.5.1.1
   Isopentenyldiphosphate + DMAPP -> PPi + H+ + Geranyldiphosphate  (cytosol_0)
   Genes: fig|211586.9.peg.1379 and unknown gene and fig|211586.9.peg.3289 and unknown gene

3. Geranyl-diphosphate:isopentenyl-diphosphate geranyltrans-transferase (rxn01466_c0), EC 2.5.1.10
   Isopentenyldiphosphate + Geranyldiphosphate -> PPi + H+ + Farnesyldiphosphate  (cytosol_0)
   Genes: (fig|211586.9.peg.3289 and unknown genes and fig|211586.9.peg.1379) or fig|211586.9.peg.1379

4. trans trans Farnesyl diphosphate isopentenyl diphosphate farnesyltranstransferase (rxn01486_c0), EC 2.5.1.29
   Isopentenyldiphosphate + Farnesyldiphosphate -> PPi + H+ + Geranylgeranyl diphosphate  (cytosol_0)
   Genes: fig|211586.9.peg.3289

5. Undecaprenyl diphosphate synthase (rxn09345_c0), EC 2.5.1.31
   8 Isopentenyldiphosphate + Farnesyldiphosphate <-> 8 PPi + 8 H+ + Bactoprenyl diphosphate  (cytosol_0)
   Genes: fig|211586.9.peg.1469

6. 1-Deoxy-D-xylulose-5-phosphate isomeroreductase (rxn03958_c0), EC 1.1.1.267
   NADP + 2-C-methyl-D-erythritol4-phosphate <-> NADPH + H+ + 1-deoxy-D-xylulose5-phosphate  (cytosol_0)
   Genes: fig|211586.9.peg.1471

7. 1-hydroxy-2-methyl-2-(E)-butenyl 4-diphosphate reductase (dmpp) (rxn08352_c0), EC 1.17.1.2
   NADH + H+ + 1-Hydroxy-2-methyl-2-butenyl 4-diphosphate -> H2O + NAD + DMAPP  (cytosol_0)
   Genes: fig|211586.9.peg.3185

8. isopentenyl diphosphate NAD plus oxidoreductase (rxn08756_c0), EC 1.17.1.2
   NADH + H+ + 1-Hydroxy-2-methyl-2-butenyl 4-diphosphate -> H2O + NAD + Isopentenyldiphosphate  (cytosol_0)
   Genes: fig|211586.9.peg.3185

9. CTP: 2-C-Methyl-D-erythritol 4-phosphate cytidylyltransferase (rxn03907_c0), EC 2.7.7.60
   CTP + 2-C-methyl-D-erythritol4-phosphate <-> PPi + 4--cytidine5-diphospho-2-C-methyl-D-erythritol  (cytosol_0)
   Genes: fig|211586.9.peg.3104

10. ATP 4 Cytidine 5 diphospho 2 C methyl D erythritol 2 phosphotransferase (rxn03908_c0), EC 2.7.1.148
   ATP + 4--cytidine5-diphospho-2-C-methyl-D-erythritol <-> ADP + H+ + 2-phospho-4--cytidine5-diphospho-2-C-methyl-D-erythritol  (cytosol_0)
   Genes: fig|211586.9.peg.3449

11. 2 Phospho 4 cytidine 5 diphospho 2 C methyl D erythritol CMP lyase cyclizing (rxn03910_c0), EC 4.6.1.12
   2-phospho-4--cytidine5-diphospho-2-C-methyl-D-erythritol <-> CMP + 2-C-methyl-D-erythritol2-4-cyclodiphosphate  (cytosol_0)
   Genes: fig|211586.9.peg.3103

12. isopentenyl-diphosphate:NAD(P)+ oxidoreductase (rxn04113_c0), EC 1.17.1.2
   NADPH + H+ + 1-Hydroxy-2-methyl-2-butenyl 4-diphosphate -> H2O + NADP + Isopentenyldiphosphate  (cytosol_0)
   Genes: fig|211586.9.peg.3185